One subsystem of AGORA 1.03 Roseburia intestinalis L1-82, a genome-scale metabolic model of Roseburia intestinalis L1-82: 15 reactions and 9 genes.

1. L-aspartate oxidase, EC 1.4.3.16, 1.4.3.2
   L-aspartate(1-) + H2O + O2 → Hydrogen peroxide + Ammonium + Oxaloacetate  (cytosol)
   Genes: 536231.5.peg.821

2. L-aspartate oxidase, EC 1.5.99
   L-aspartate(1-) + Fumarate → H+ + Iminoaspartate + Succinate  (cytosol)

3. quinolinate synthase, EC 2.5.1.72
   Dihydroxyacetone phosphate + Iminoaspartate → 2 H2O + phosphate + quinolinate(2-)  (cytosol)
   Genes: 536231.5.peg.820

4. Nicotinate-Nucleotide Diphosphorylase (Carboxylating), EC 2.4.2.19
   2 H+ + 5-Phospho-alpha-D-ribose 1-diphosphate + quinolinate(2-) → CO2 + Nicotinate D-ribonucleotide + Diphosphate  (cytosol)
   Genes: 536231.5.peg.822

5. Nicotinate-Nucleotide Adenylyltransferase, EC 2.7.7.1, 2.7.7.18
   ATP + H+ + Nicotinate D-ribonucleotide → Deamino-NAD+ + Diphosphate  (cytosol)
   Genes: 536231.5.peg.858

6. NAD synthase (nh3), EC 6.3.1.5, 6.3.5.1
   ATP + Deamino-NAD+ + Ammonium → AMP + H+ + NAD+ + Diphosphate  (cytosol)
   Genes: 536231.5.peg.293

7. NAD Synthase (Glutamine-Hydrolysing), EC 6.3.5.1
   ATP + Deamino-NAD+ + L-glutamine + H2O → AMP + L-glutamate(1-) + H+ + NAD+ + Diphosphate  (cytosol)
   Genes: 536231.5.peg.293

8. Nicotinate D-Ribonucleotide Phosphohydrolase, EC 3.1.3.-, 3.1.3.5
   H2O + Nicotinate D-ribonucleotide → Nicotinate D-ribonucleoside + phosphate  (cytosol)
   Genes: 536231.5.peg.245

9. nucleotide phosphatase, EC 2.4.2.1
   H+ + Nicotinate + alpha-D-Ribose 1-phosphate ⇌ Nicotinate D-ribonucleoside + phosphate  (cytosol)
   Genes: 536231.5.peg.734

10. L-aspartate oxidase, EC 1.4.3.16
   L-aspartate(1-) + O2 → Hydrogen peroxide + H+ + Iminoaspartate  (cytosol)
   Genes: 536231.5.peg.821

11. L-aspartate oxidase
   L-aspartate(1-) + FMN → Reduced FMN + H+ + Iminoaspartate  (cytosol)
   Genes: 536231.5.peg.821

12. NAD Kinase, EC 2.7.1.23
   ATP + NAD+ → ADP + H+ + NADP+  (cytosol)
   Genes: 536231.5.peg.2284

13. NAD kinase (dTTP), EC 2.7.1.23
   dTTP + NAD+ → dTDP + H+ + NADP+  (cytosol)
   Genes: 536231.5.peg.2284

14. NAPRTase, EC 2.4.2.11
   H+ + Nicotinate + 5-Phospho-alpha-D-ribose 1-diphosphate → Nicotinate D-ribonucleotide + Diphosphate  (cytosol)
   Genes: 536231.5.peg.3084

15. Purine-Nucleoside Phosphorylase, EC 2.4.2, 2.4.2.1
   phosphate + N-Ribosylnicotinamide ⇌ H+ + Nicotinamide + alpha-D-Ribose 1-phosphate  (cytosol)
   Genes: 536231.5.peg.734

Subsystem: NAD metabolism